Path2Models BMID000000141489: Novobiocin biosynthesis
Organism: Paenibacillus mucilaginosus 3016
2 reactions and 3 genes.
The model assigns no subsystems; reactions are grouped by the KEGG pathway of their KEGG reaction, so a group may be only a fragment of its pathway. Arrows are two-way because the pipeline did not curate directions.

1. L-tyrosine:2-oxoglutarate aminotransferase (MNXR32524_i), EC 2.6.1.1, 2.6.1.5, 2.6.1.57, 2.6.1.9
   2-oxoglutarate + L-tyrosine zwitterion <-> 3-(4-hydroxyphenyl)pyruvate + L-glutamate  (intracellular)
   Genes: PM3016_3040 or PM3016_6932

2. Prephenate:NAD+ oxidoreductase(decarboxylating) (MNXR4402_i), EC 1.3.1.12, 1.3.1.43, 1.3.1.52
   prephenate + NAD(+) <-> NADH(2-) + CO(2) + 3-(4-hydroxyphenyl)pyruvate  (intracellular)
   Genes: PM3016_3041

Genes: PM3016_3040, PM3016_6932, PM3016_3041